Steroid biosynthesis in Synechocystis sp. PCC 6803
Subsystem of Model_iJN678 (Doeme/ISB18), a genome-scale metabolic model of Synechocystis sp. PCC 6803. It holds 3 reactions and 2 genes.

1. Squalene synthase (SQLS), EC 2.5.1.21
   H+ + NADPH + 2 Farnesyl diphosphate -> NADP+ + 2 Diphosphate + Squalene  (cytosol)
   Genes: sll0513

2. Squalene mutase (cyclizing) (SQLC), EC 5.4.99.17
   Squalene -> Diploptene  (cytosol)
   Genes: slr2089

3. Squalene mutase (cyclizing) (SQLC2), EC 5.4.99.17
   H2O + Squalene -> Diplopterol  (cytosol)
   Genes: slr2089

Genes: sll0513, slr2089